Cardiolipin Biosynthesis CL(12:0/12:0/i-15:0/22:0) (SMP0189342)

Organism: Homo sapiens
Category: Metabolite Pathway / Metabolic

Description:
Cardiolipin (CL) is an important component of the inner mitochondrial membrane where it constitutes about 20% of the total lipid composition. It is essential for the optimal function of numerous enzymes that are involved in mitochondrial energy metabolism (Wikipedia). Cardiolipin biosynthesis occurs mainly in the mitochondria, but there also exists an alternative synthesis route for CDP-diacylglycerol that takes place in the endoplasmic reticulum. This second route may supplement this pathway. All membrane-localized enzymes are coloured dark green in the image. First, dihydroxyacetone phosphate (or glycerone phosphate) from glycolysis is used by the cytosolic enzyme glycerol-3-phosphate dehydrogenase [NAD(+)] to synthesize sn-glycerol 3-phosphate. Second, the mitochondrial outer membrane enzyme glycerol-3-phosphate acyltransferase esterifies an acyl-group to the sn-1 position of sn-glycerol 3-phosphate to form 1-acyl-sn-glycerol 3-phosphate (lysophosphatidic acid or LPA). Third, the enzyme 1-acyl-sn-glycerol-3-phosphate acyltransferase converts LPA into phosphatidic acid (PA or 1,2-diacyl-sn-glycerol 3-phosphate) by esterifying an acyl-group to the sn-2 position of the glycerol backbone. PA is then transferred to the inner mitochondrial membrane to continue cardiolipin synthesis. Fourth, magnesium-dependent phosphatidate cytidylyltransferase catalyzes the conversion of PA into CDP-diacylglycerol. Fifth, CDP-diacylglycerol--glycerol-3-phosphate 3-phosphatidyltransferase synthesizes phosphatidylglycerophosphate (PGP). Sixth, phosphatidylglycerophosphatase and protein-tyrosine phosphatase dephosphorylates PGP to form phosphatidylglycerol (PG). Last, cardiolipin synthase catalyzes the synthesis of cardiolipin by transferring a phosphatidyl group from a second CDP-diacylglycerol to PG. It requires a divalent metal cation cofactor.

Proteins:
Glycerol-3-phosphate dehydrogenase [NAD(+)], cytoplasmic (GPD1, P21695); 1-Acyl-sn-glycerol-3-phosphate acyltransferase epsilon (AGPAT5, Q9NUQ2); Phosphatidate cytidylyltransferase 2 (CDS2, O95674); CDP-diacylglycerol--glycerol-3-phosphate 3-phosphatidyltransferase, mitochondrial (PGS1, Q32NB8); Phosphatidylglycerophosphatase and protein-tyrosine phosphatase 1 (PTPMT1, Q8WUK0); Cardiolipin synthase (CRLS1, Q9UJA2); Glycerol-3-phosphate acyltransferase

Genes in the diagram:
GPAM

Metabolites:
CDP-DG(12:0/12:0); Coenzyme A; Cytidine monophosphate; Cytidine triphosphate; Dihydroxyacetone phosphate; Glycerol 3-phosphate; Hydrogen Ion; Lauroyl-CoA; LysoPA(12:0/0:0); NAD; NADH; PA(12:0/12:0); PG(16:0/16:0); PGP(12:0/12:0); Phosphate; Pyrophosphate; Water

Reactions among these elements:
1. Dihydroxyacetone phosphate + NADH => Glycerol 3-phosphate + NAD; enzyme: Glycerol-3-phosphate dehydrogenase [NAD(+)], cytoplasmic (GPD1)
2. Lauroyl-CoA + Glycerol 3-phosphate => Coenzyme A + LysoPA(12:0/0:0); enzyme: Glycerol-3-phosphate acyltransferase (GPAM), glycerol-3-phosphate acyltransferase
3. LysoPA(12:0/0:0) + Lauroyl-CoA => Coenzyme A + PA(12:0/12:0); enzyme: 1-Acyl-sn-glycerol-3-phosphate acyltransferase epsilon

References:
PMID 16678169, PMID 21173190, PMID 22409430, PMID 16460752, PMID 24549054, PMID 7772607, PMID 14702039, PMID 17974005